One subsystem of filtered-Reactions.tbl (DriesClose/Validation-PaRMMoSaHN), a genome-scale metabolic model of an organism or community that the file does not name: 6 reactions and 2 genes.

- NAD + Lithocholate <=> H+ + NADH + 3-Oxo-5beta-cholanate in the cytosol. 3alpha-Hydroxy-5beta-cholanate:NAD+ oxidoreductase (EC 1.1.1.52), encoded by KDHFCO_08510.
- NAD + Cholate <=> H+ + NADH + (5beta,7alpha,12alpha)-7,12-dihydroxy-3-oxocholan-24-oate in the cytosol. 3,7,12-trioxo-5beta-cholanate dehydrogenase (EC 1.1.1.52), encoded by KDHFCO_08510.
- H+ + NADH + 12-alpha-hydroxy-3 oxochol-4-enoate => NAD + (5beta,12alpha)-12-hydroxy-3-oxocholan-24-oate in the cytosol. rxn43871_c0 (EC 1.3.1.114), encoded by KDHFCO_01405.
- NAD + Deoxycholate <=> H+ + NADH + (5beta,12alpha)-12-hydroxy-3-oxocholan-24-oate in the cytosol. 3alpha-hydroxycholanate dehydrogenase (NAD+) utilizing DCA, encoded by KDHFCO_08510.
- NAD [cytosol] + Cholate [extracellular space] <=> H+ [cytosol] + NADH [cytosol] + (5beta,7alpha,12alpha)-7,12-dihydroxy-3-oxocholan-24-oate [extracellular space]. 3-alpha hydroxysteroid dehydrogenase, NAD+ dependent (EC 1.1.1.52), encoded by KDHFCO_08510.
- H+ + NADH + 3-oxochol-4-en-24-oate-c0 => NAD + 3-Oxo-5beta-cholanate in the cytosol. 3-dehydro-bile acid Δ4,6-reductase (EC 1.3.1.114), encoded by KDHFCO_01405.

Genes: KDHFCO_08510, KDHFCO_01405

Subsystem: bile acid 7beta-dehydroxylation